Streptococcus pneumoniae TIGR4 (ModelSEED/ProjectNotebooks): Amino sugar and nucleotide sugar metabolism
Organism: Streptococcus pneumoniae TIGR4
15 reactions and 21 genes.
The model file names no subsystems; reactions are grouped by the subsystem or pathway that their identifiers have in BiGG, VMH, KEGG or MetaCyc, so a group may be only a fragment of its pathway.

1. N-Acetyl-D-glucosamine-6-phosphate amidohydrolase (rxn01484), EC 3.5.1.25
   H2O + N-Acetyl-D-glucosamine 6-phosphate <-> Acetate + D-Glucosamine phosphate  (cytosol)
   Genes: peg_1927

2. D-Glucosamine-6-phosphate ketol-isomerase(deaminating) (rxn00552), EC 3.5.99.6
   H2O + D-Glucosamine phosphate -> NH3 + D-fructose-6-phosphate  (cytosol)
   Genes: peg_1320

3. D-Glucosamine 1-phosphate 1,6-phosphomutase (rxn01485), EC 5.4.2.10
   D-Glucosamine1-phosphate <-> D-Glucosamine phosphate  (cytosol)
   Genes: peg_1453

4. Acetyl-CoA:D-glucosamine-1-phosphate N-acetyltransferase (rxn03638), EC 2.3.1.157
   D-Glucosamine1-phosphate + Acetyl-CoA -> H+ + N-Acetyl-D-glucosamine1-phosphate + CoA  (cytosol)
   Genes: peg_914

5. UTP:N-acetyl-alpha-D-glucosamine-1-phosphate uridylyltransferase (rxn00293), EC 2.7.7.23
   N-Acetyl-D-glucosamine1-phosphate + UTP <-> PPi + UDP-N-acetylglucosamine  (cytosol)
   Genes: peg_914

6. UDP-N-acetyl-D-glucosamine 2-epimerase (rxn00292), EC 3.2.1.183, 5.1.3.14
   H2O + UDP-N-acetylglucosamine <-> N-Acetyl-D-mannosamine + UDP  (cytosol)
   Genes: peg_340 or peg_337

7. ATP:N-acyl-D-mannosamine 6-phosphotransferase (rxn01951), EC 2.7.1.60
   N-Acetyl-D-mannosamine + ATP <-> N-Acetylmannosamine 6-phosphate + ADP  (cytosol)
   Genes: peg_1561 or peg_2265 or peg_1229

8. N-Acetyl-D-glucosamine 6-phosphate 2-epimerase (rxn01506), EC 5.1.3.9
   N-Acetyl-D-glucosamine 6-phosphate <-> N-Acetylmannosamine 6-phosphate  (cytosol)
   Genes: peg_1571 or peg_1235

9. N-Acetylneuraminate pyruvate-lyase (rxn01322), EC 2.7.1.59, 4.1.3.3, 4.2.1.66
   Neu5Ac <-> N-Acetyl-D-mannosamine + Pyruvate  (cytosol)
   Genes: peg_1234 or peg_1562

10. UDP-N-acetyl-D-glucosamine 4-epimerase (rxn00295), EC 5.1.3.2, 5.1.3.7
   UDP-N-acetylglucosamine <-> UDP-N-acetyl-D-galactosamine  (cytosol)
   Genes: peg_1708 or peg_1498 or peg_1746

11. UDP-N-acetyl-D-glucosamine 2-epimerase (rxn00297), EC 5.1.3.14
   UDP-N-acetylglucosamine <-> UDP-N-acetyl-D-mannosamine  (cytosol)
   Genes: peg_340 or peg_337

12. Phosphoenolpyruvate:UDP-N-acetyl-D-glucosamine (rxn00461), EC 2.5.1.7
   Phosphoenolpyruvate + UDP-N-acetylglucosamine <-> H+ + UDP-N-acetylglucosamine enolpyruvate + Phosphate  (cytosol)
   Genes: peg_1840 or peg_1001

13. UDP-N-acetylmuramate:NADP+ oxidoreductase (rxn02285), EC 1.1.1.158, 1.3.1.98
   H+ + UDP-N-acetylglucosamine enolpyruvate + NADPH -> UDP-MurNAc + NADP  (cytosol)
   Genes: peg_2258

14. CTP:N-acylneuraminate cytidylyltransferase (rxn00827), EC 2.7.7.43
   CTP + Neu5Ac -> CMP-N-acetylneuraminate + PPi  (cytosol)
   Genes: peg_1351

15. Hexosaminidase (rxn00016), EC 3.2.1.52
   H2O + Chitobiose <-> 2 N-Acetyl-D-glucosamine  (cytosol)
   Genes: peg_53

Genes: peg_1320, peg_1927, peg_1453, peg_914, peg_1351, peg_1561, peg_2265, peg_1229, peg_1571, peg_1235, peg_340, peg_337, peg_1708, peg_1498, peg_1746, peg_1234, peg_1562, peg_1840, peg_1001, peg_53, peg_2258